Polaromonas_sp._JS666_SEED_model (yw595/SEED): genome-scale metabolic model of Polaromonas sp. JS666
File Seed296591.1.xml in the GitHub repository yw595/SEED.

The model has 1261 reactions, 1236 metabolites and 1026 genes. Metabolites by compartment: cytosol 1065, extracellular 171.

Subsystems (reactions, genes):
- Reactions with no subsystem: 626, 404
- Exchange and demand reactions: 86, 0
- Fatty Acid Biosynthesis FASII: 33, 20
- pyrimidine conversions: 23, 14
- Coenzyme B12 biosynthesis: 23, 17
- Purine conversions: 19, 15
- Methionine Biosynthesis: 17, 20
- TCA Cycle: 15, 23
- KDO2-Lipid A biosynthesis: 13, 13
- Branched-Chain Amino Acid Biosynthesis: 13, 14
- De Novo Purine Biosynthesis: 12, 14
- NAD and NADP cofactor biosynthesis global: 12, 11
- Folate Biosynthesis: 12, 10
- Heme and Siroheme Biosynthesis: 11, 11
- Leucine Degradation and HMG-CoA Metabolism: 10, 23
- Coenzyme A Biosynthesis: 10, 15
- Arginine Biosynthesis: 9, 14
- Mevalonate Branch of Isoprenoid Biosynthesis: 9, 7
- Histidine Biosynthesis: 9, 11
- Tryptophan synthesis: 9, 8
- Isoleucine degradation: 8, 36
- Riboflavin, FMN and FAD metabolism: 8, 5
- Common Pathway For Synthesis of Aromatic Compounds (DAHP synthase to chorismate): 7, 13
- Valine degradation: 7, 23
- Formaldehyde assimilation: Ribulose monophosphate pathway: 7, 7
- Glutamine, Glutamate, Aspartate and Asparagine Biosynthesis: 7, 14
- Lysine Biosynthesis DAP Pathway: 7, 10
- D-galactarate, D-glucarate and D-glycerate catabolism: 6, 8
- Pterin biosynthesis: 6, 5
- Pyridoxin (Vitamin B6) Biosynthesis: 6, 6
- Cobalamin synthesis: 6, 6
- Glycerol and Glycerol-3-phosphate Uptake and Utilization: 6, 8
- n-Phenylalkanoic acid degradation: 6, 16
- Pentose phosphate pathway: 5, 7
- Glycolysis and Gluconeogenesis: 5, 6
- Inorganic Sulfur Assimilation: 5, 5
- Proline Synthesis: 5, 4
- Aromatic amino acid degradation: 5, 14
- Ubiquinone Biosynthesis: 5, 8
- Histidine Degradation: 5, 8
- Pyruvate metabolism I: anaplerotic reactions, PEP: 5, 8
- Thiamin biosynthesis: 5, 5
- Pyruvate metabolism II: acetyl-CoA, acetogenesis from pyruvate: 4, 13
- dTDP-rhamnose synthesis: 4, 5
- D-gluconate and ketogluconates metabolism: 4, 3
- Arginine and Ornithine Degradation: 4, 9
- Polyamine Metabolism: 4, 3
- LOS core oligosaccharide biosynthesis: 4, 3
- Pyrimidine utilization: 4, 2
- Biotin biosynthesis: 4, 9
- Proline, 4-hydroxyproline uptake and utilization: 4, 2
- Threonine and Homoserine Biosynthesis: 4, 6
- Catechol branch of beta-ketoadipate pathway: 4, 5
- MLST: 4, 10
- Acetyl-CoA fermentation to Butyrate: 3, 4
- Protocatechuate branch of beta-ketoadipate pathway: 3, 6
- Sialic Acid Metabolism: 3, 2
- D-galactonate catabolism: 3, 3
- Inositol catabolism: 3, 2
- Glycolate, glyoxylate interconversions: 3, 3
- Isoprenoid Biosynthesis: 3, 2
- Serine Biosynthesis: 3, 17
- Methylglyoxal Metabolism: 3, 3
- Alanine biosynthesis: 3, 3
- Phenylalanine and Tyrosine Branches from Chorismate: 3, 3
- Pyruvate Alanine Serine Interconversions: 3, 3
- D-Galacturonate Utilization: 3, 4
- Glyoxylate bypass: 3, 10
- Propionyl-CoA to Succinyl-CoA Module: 3, 5
- Macromolecule biosynthesis: 3, 106
- Threonine degradation: 2, 2
- Ribitol, Xylitol, Arabitol, Mannitol and Sorbitol utilization: 2, 2
- Butanol Biosynthesis: 2, 25
- L-Arabinose utilization: 2, 4
- Dihydroxyacetone kinases: 2, 6
- Mannose Metabolism: 2, 3
- Biphenyl Degradation: 2, 3
- Methylcitrate cycle: 2, 4
- Glycine cleavage system: 2, 3
- Protection from Reactive Oxygen Species: 2, 4
- Trehalose Biosynthesis: 2, 2
- Fermentations: Mixed acid: 2, 8
- D-ribose utilization: 2, 3
- Carotenoids: 2, 2
- One-carbon metabolism by tetrahydropterines: 2, 2
- Glutathione synthesis: 2, 2
- Glycerolipid and Glycerophospholipid Metabolism in Bacteria: 2, 14
- Entner-Doudoroff Pathway: 1, 2
- Methicillin resistance in Staphylococci: 1, 1
- Lysine degradation: 1, 1
- D-Tagatose and Galactitol Utilization: 1, 1
- Fructose utilization: 1, 1
- Protein Acetylation and Deacetylation in Bacteria: 1, 4
- Di-Inositol-Phosphate biosynthesis: 1, 1
- Sucrose utilization: 1, 1
- Calvin-Benson cycle: 1, 2
- Menaquinone and Phylloquinone Biosynthesis: 1, 2
- Respiratory dehydrogenases 1: 1, 2
- Lipid A-Ara4N pathway ( Polymyxin resistance ): 1, 1
- Glu-tRNA(Gln) transamidation: 1, 1
- Chorismate Synthesis: 1, 1
- tRNA modification Archaea Henri: 1, 1
- Teichoic and lipoteichoic acids biosynthesis: 1, 1
- Lactose and Galactose Uptake and Utilization: 1, 1
- Nudix proteins (nucleoside triphosphate hydrolases): 1, 1
- N-linked Glycosylation in Bacteria: 1, 4
- Sucrose Metabolism: 1, 1
- Choline and Betaine Uptake and Betaine Biosynthesis: 1, 1
- Siderophore enterobactin biosynthesis and ferric enterbactin transport: 1, 1
- Serine-glyoxylate cycle: 1, 1
- tRNA processing: 1, 7
- Terminal cytochrome C oxidases: 1, 14
- Deoxyribose and Deoxynucleoside Catabolism: 1, 1
- Urea decomposition: 1, 7
- Glyoxylate Synthesis: 1, 1

Biomass reaction Biomass: 34.7965 H2O + 40.1701 ATP + 0.00427866 NAD + 0.00427866 NADP + 0.00427866 CoA + 0.00427866 FAD + 0.00427866 Pyridoxal phosphate + 0.00427866 S-Adenosyl-L-methionine + 0.256013 L-Glutamate + 0.00427866 Heme + 0.00427866 Mn2+ + 0.595803 Glycine + 0.00427866 Zn2+ + 0.500058 L-Alanine + 0.209101 GTP + 0.333546 L-Lysine + 0.234679 L-Aspartate + 0.00427866 GSH + 0.00427866 Sulfate + 0.288275 L-Arginine + 0.129877 CTP + 0.256013 L-Glutamine + 0.209702 L-Serine + 0.00427866 TPP + 0.00427866 Cu2+ + 0.149341 L-Methionine + 0.140267 UTP + 0.00427866 Ca2+ + 0.0551573 L-Tryptophan + 0.180562 L-Phenylalanine + 0.134251 L-Tyrosine + 0.0889802 L-Cysteine + 0.00427866 Tetrahydrofolate + 0.00427866 Cl- + 0.438657 L-Leucine + 0.00893265 dATP + 0.00427866 Putrescine + 0.0926226 L-Histidine + 0.215426 L-Proline + 0.234679 L-Asparagine + 0.00427866 Co2+ + 0.411598 L-Valine + 0.246647 L-Threonine + 0.00427866 Calomide + 0.00427866 10-Formyltetrahydrofolate + 0.00427866 K+ + 0.00427866 Riboflavin + 0.014559 dGTP + 0.00427866 Mg_Mg + 0.00427866 Spermidine + 0.282551 L-Isoleucine + 0.00427866 5-Methyltetrahydrofolate + 0.014559 dCTP + 0.00893265 TTP + 0.0290879 Bactoprenyl diphosphate + 0.00427866 Fe2+ + 0.00427866 fe3 + 0.00427866 ACP + 0.0290879 core oligosaccharide lipid A + 0.0142006 Phosphatidylglycerol dioctadecanoyl + 0.00427866 Ubiquinone-8 + 0.0290879 Peptidoglycan polymer (n subunits) + 0.0142006 Diisoheptadecanoylphosphatidylglycerol + 0.0142006 Dianteisoheptadecanoylphosphatidylglycerol + 0.0142006 Stearoylcardiolipin (B. subtilis) + 0.0142006 Isoheptadecanoylcardiolipin (B. subtilis) + 0.0142006 Anteisoheptadecanoylcardiolipin (B. subtilis) + Protein biosynthesis + DNA replication + RNA transcription => 40 ADP + 39.9957 Phosphate + 0.6024 PPi + 40 H+ + 0.00427866 Dimethylbenzimidazole + 0.00427866 Cobinamide + Biomass + 0.00427866 apo-ACP + 0.0290879 Peptidoglycan polymer (n-1 subunits)